One subsystem of Path2Models BMID000000141407, a genome-scale metabolic model of Nitrosomonas europaea (strain ATCC 19718 / NBRC 14298): 10 reactions and 13 genes.
The model assigns no subsystems; reactions are grouped by the KEGG pathway of their KEGG reaction, so a group may be only a fragment of its pathway. Arrows are two-way because the pipeline did not curate directions.

1. Acetyl-CoA:acetyl-CoA C-acetyltransferase, EC 2.3.1.16, 2.3.1.9
   CoA + acetoacetyl-CoA(4-) <=> 2 acetyl-CoA(4-)  (intracellular)
   Genes: NE2262
   KEGG R00238

2. Acetyl-CoA:carbon-dioxide ligase (ADP-forming), EC 6.4.1.2
   H(+) + malonyl-CoA(5-) + ADP + phosphate <=> acetyl-CoA(4-) + ATP + bicarbonate  (intracellular)
   Genes: NE0652 or NE0653 or NE0695 or NE1021
   KEGG R00742

3. ATP:propanoate adenylyltransferase, EC 2.8.3.1, 6.2.1.1, 6.2.1.17
   H(+) + ATP + propionate <=> diphosphate(3-) + propanoyl-AMP(1-)  (intracellular)
   Genes: NE2341
   KEGG R01354

4. Propionyladenylate:CoA propionyltransferase, EC 6.2.1.1, 6.2.1.17
   H(+) + AMP + propionyl-CoA(4-) <=> CoA + propanoyl-AMP(1-)  (intracellular)
   Genes: NE2341
   KEGG R00926

5. ATP:propanoate phosphotransferase, EC 2.7.2.1, 2.7.2.15
   ATP + propionate <=> propanoyl phosphate + ADP  (intracellular)
   Genes: NE2134
   KEGG R01353

6. propanoyl-CoA:phosphate propanoyltransferase, EC 2.3.1.8, 2.3.1.n10
   CoA + propanoyl phosphate <=> propionyl-CoA(4-) + phosphate  (intracellular)
   Genes: NE0298
   KEGG R00921

7. Propanoyl-CoA:(acceptor) 2,3-oxidoreductase, EC 1.3.8.7, 1.3.99.3
   Electron-transferring flavoprotein + propionyl-CoA(4-) <=> a reduced electron-transfer flavoprotein + acryloyl-CoA(4-)  (intracellular)
   Genes: NE2348
   KEGG R04432

8. Propane-1,3-diol:NAD+ 1-oxidoreductase, EC 1.1.1.1, 1.1.1.202
   H(+) + NADH(2-) + propanal <=> propan-1-ol + NAD(+)  (intracellular)
   Genes: MetaCyc_GJNO_640_MONOMER or MetaCyc_GJNO_842_MONOMER
   KEGG R02377

9. Succinate:CoA ligase (ADP-forming), EC 6.2.1.4, 6.2.1.5
   ADP + phosphate + succinyl-CoA(5-) <=> CoA + succinate(2-) + ATP  (intracellular)
   Genes: NE0050 or NE0051
   KEGG R00405

10. Succinate:CoA ligase (GDP-forming), EC 6.2.1.4
   H(+) + CoA + succinate(2-) + GTP <=> GDP(2-) + phosphate + succinyl-CoA(5-)  (intracellular)
   Genes: NE0050 or NE0051
   KEGG R00432

Subsystem: Propanoate metabolism